One subsystem of Lactobacillus delbrueckii strain Lacto_22L (Tjmoutinho/Lactobacillus), a genome-scale metabolic model of Lactobacillus delbrueckii: 7 reactions and 4 genes.
The model file names no subsystems; reactions are grouped by the subsystem or pathway that their identifiers have in BiGG, VMH, KEGG or MetaCyc, so a group may be only a fragment of its pathway.

- H2O + N-acetyl-LL-2,6-diaminopimelate ⇌ Acetate + LL-2,6-Diaminopimelate in the cytosol. N6-Acetyl-LL-2,6-diaminoheptanedioate amidohydrolase (EC 3.5.1.47), encoded by 1584_._14_._peg_._1783.
- LL-2,6-Diaminopimelate ⇌ meso-2,6-Diaminopimelate in the cytosol. LL-2,6-Diaminoheptanedioate 2-epimerase (EC 5.1.1.7), encoded by 1584_._14_._peg_._1786.
- H+ + meso-2,6-Diaminopimelate → CO2 + L-Lysine in the cytosol. meso-2,6-diaminoheptanedioate carboxy-lyase (L-lysine-forming) (EC 4.1.1.20), encoded by 1584_._14_._peg_._215.
- ATP + meso-2,6-Diaminopimelate + UDP-N-acetylmuramoyl-L-alanyl-D-glutamate → ADP + Phosphate + H+ + UDP-N-acetylmuramoyl-L-alanyl-D-gamma-glutamyl-meso-2-6-diaminopimelate in the cytosol. UDP-N-acetylmuramoyl-L-alanyl-D-glutamate:(L)-meso-2,6-diaminoheptanedioate gamma-ligase (ADP-forming) (EC 6.3.2.13), no gene assigned.
- ATP + Ala-Ala + UDP-N-acetylmuramoyl-L-alanyl-D-gamma-glutamyl-meso-2-6-diaminopimelate → ADP + Phosphate + H+ + UDP-N-acetylmuramoyl-L-alanyl-D-glutamyl-6-carboxy-L-lysyl-D-alanyl- D-alanine in the cytosol. UDP-N-acetylmuramoyl-L-alanyl-D-glutamyl-meso-2,6-diaminoheptanedioate:D-alanyl-D-alanine ligase(ADP-forming) (EC 6.3.2.10, 6.3.2.15), no gene assigned.
- L-2-Amino-6-oxopimelate → H2O + H+ + tetrahydrodipicolinate in the cytosol. rxn03012 (EC 3.5.99.-), no gene assigned.
- H2O + Acetyl-CoA + tetrahydrodipicolinate ⇌ CoA + L-2-Acetamido-6-oxopimelate in the cytosol. Acetyl-CoA:L-2,3,4,5-tetrahydrodipicolinate N2-acetyltransferase (EC 2.3.1.89), encoded by 1584_._14_._peg_._1784.

Subsystem: Lysine biosynthesis